One subsystem of E. coli iJR904 (bioasp/meneco-pp), a genome-scale metabolic model of an organism or community that the file does not name: 212 reactions (part 1 of 2).
The model file names no subsystems; reactions are grouped by the subsystem or pathway that their identifiers have in BiGG, VMH, KEGG or MetaCyc, so a group may be only a fragment of its pathway.

1. 1,2 diacylglycerol transport via flipping (periplasm to cytoplasm, n-C12:0)
   1,2-Diacyl-sn-glycerol (didodecanoyl, n-C12:0) [periplasm] => 1,2-Diacyl-sn-glycerol (didodecanoyl, n-C12:0) [cytosol]

2. 1,2 diacylglycerol transport via flipping (periplasm to cytoplasm, n-C14:0)
   1,2-Diacyl-sn-glycerol (ditetradecanoyl, n-C14:0) [periplasm] => 1,2-Diacyl-sn-glycerol (ditetradecanoyl, n-C14:0) [cytosol]

3. 1,2 diacylglycerol transport via flipping (periplasm to cytoplasm, n-C14:1)
   1,2-Diacyl-sn-glycerol (ditetradec-7-enoyl, n-C14:1) [periplasm] => 1,2-Diacyl-sn-glycerol (ditetradec-7-enoyl, n-C14:1) [cytosol]

4. 1,2 diacylglycerol transport via flipping (periplasm to cytoplasm, n-C16:0)
   1,2-Diacyl-sn-glycerol (dihexadecanoyl, n-C16:0) [periplasm] => 1,2-Diacyl-sn-glycerol (dihexadecanoyl, n-C16:0) [cytosol]

5. 1,2 diacylglycerol transport via flipping (periplasm to cytoplasm, n-C18:1)
   1,2-Diacyl-sn-glycerol (dioctadec-11-enoyl, n-C18:1) [periplasm] => 1,2-Diacyl-sn-glycerol (dioctadec-11-enoyl, n-C18:1) [cytosol]

6. 1,4-alpha-D-glucan transport via ABC system (periplasm)
   ATP C10H12N5O13P3 [cytosol] + H2O [cytosol] + 1,4-alpha-D-glucan [periplasm] => ADP C10H12N5O10P2 [cytosol] + H+ [cytosol] + Phosphate [cytosol] + 1,4-alpha-D-glucan [cytosol]

7. 2-Acyl-sn-glycero-3-phosphatidate (n-C12:0) transporter via facilitated diffusion (periplasm)
   2-dodecanoyl-sn-glycerol 3-phosphate [periplasm] => 2-dodecanoyl-sn-glycerol 3-phosphate [cytosol]

8. 2-Acyl-sn-glycero-3-phosphatidate (n-C14:0) transporter via facilitated diffusion (periplasm)
   2-tetradecanoyl-sn-glycerol 3-phosphate [periplasm] => 2-tetradecanoyl-sn-glycerol 3-phosphate [cytosol]

9. 2-Acyl-sn-glycero-3-phosphatidate (n-C18:1) transporter via facilitated diffusion (periplasm)
   2-octadec-11-enoyl-sn-glycerol 3-phosphate [periplasm] => 2-octadec-11-enoyl-sn-glycerol 3-phosphate [cytosol]

10. 2-Acyl-sn-glycero-3-phosphoethanolamine (n-C12:0) transporter via facilitated diffusion (periplasm)
   2-Acyl-sn-glycero-3-phosphoethanolamine (n-C12:0) [periplasm] => 2-Acyl-sn-glycero-3-phosphoethanolamine (n-C12:0) [cytosol]

11. 2-Acyl-sn-glycero-3-phosphoethanolamine (n-C14:0) transporter via facilitated diffusion (periplasm)
   2-Acyl-sn-glycero-3-phosphoethanolamine (n-C14:0) [periplasm] => 2-Acyl-sn-glycero-3-phosphoethanolamine (n-C14:0) [cytosol]

12. 2-Acyl-sn-glycero-3-phosphoethanolamine (n-C16:1) transporter via facilitated diffusion (periplasm)
   2-Acyl-sn-glycero-3-phosphoethanolamine (n-C16:1) [periplasm] => 2-Acyl-sn-glycero-3-phosphoethanolamine (n-C16:1) [cytosol]

13. 2-Acyl-sn-glycero-3-phosphoethanolamine (n-C18:1) transporter via facilitated diffusion (periplasm)
   2-Acyl-sn-glycero-3-phosphoethanolamine (n-C18:1) [periplasm] => 2-Acyl-sn-glycero-3-phosphoethanolamine (n-C18:1) [cytosol]

14. 2-Acyl-sn-glycero-3-phosphoglycerol (n-C14:0) transporter via facilitated diffusion (periplasm)
   2-Acyl-sn-glycero-3-phosphoglycerol (n-C14:0) [periplasm] => 2-Acyl-sn-glycero-3-phosphoglycerol (n-C14:0) [cytosol]

15. 2-Acyl-sn-glycero-3-phosphoglycerol (n-C14:1) transporter via facilitated diffusion (periplasm)
   2-Acyl-sn-glycero-3-phosphoglycerol (n-C14:1) [periplasm] => 2-Acyl-sn-glycero-3-phosphoglycerol (n-C14:1) [cytosol]

16. 2-Acyl-sn-glycero-3-phosphoglycerol (n-C16:0) transporter via facilitated diffusion (periplasm)
   2-Acyl-sn-glycero-3-phosphoglycerol (n-C16:0) [periplasm] => 2-Acyl-sn-glycero-3-phosphoglycerol (n-C16:0) [cytosol]

17. 2-Acyl-sn-glycero-3-phosphoglycerol (n-C16:1) transporter via facilitated diffusion (periplasm)
   2-Acyl-sn-glycero-3-phosphoglycerol (n-C16:1) [periplasm] => 2-Acyl-sn-glycero-3-phosphoglycerol (n-C16:1) [cytosol]

18. 2-Acyl-sn-glycero-3-phosphoglycerol (n-C18:0) transporter via facilitated diffusion (periplasm)
   2-Acyl-sn-glycero-3-phosphoglycerol (n-C18:0) [periplasm] => 2-Acyl-sn-glycero-3-phosphoglycerol (n-C18:0) [cytosol]

19. 3-hydroxypropionate transport via proton symport (periplasm)
   3-Hydroxypropanoate [cytosol] + H+ [cytosol] => 3-Hydroxypropanoate [periplasm] + H+ [periplasm]

20. 5-Dehydro-D-gluconate transport via proton symport, reversible (periplasm)
   5-Dehydro-D-gluconate [periplasm] + H+ [periplasm] <=> 5-Dehydro-D-gluconate [cytosol] + H+ [cytosol]

21. 5-Methylthio-D-ribose transport via proton symport (periplasm)
   5-Methylthio-D-ribose [cytosol] + H+ [cytosol] => 5-Methylthio-D-ribose [periplasm] + H+ [periplasm]

22. Acetoacetate transport via proton symport  (periplasm)
   Acetoacetate [periplasm] + H+ [periplasm] <=> H+ [cytosol] + Acetoacetate [cytosol]

23. Acetaldehyde reversible transport (periplasm)
   Acetaldehyde [periplasm] <=> Acetaldehyde [cytosol]

24. N-acetyl-D-mannosamine transport via PTS  (periplasm)
   Phosphoenolpyruvate [cytosol] + N-Acetyl-D-mannosamine [periplasm] => Pyruvate [cytosol] + N-Acetyl-D-mannosamine 6-phosphate [cytosol]

25. Pyruvate reversible transport via proton symport (periplasm)
   H+ [periplasm] + Pyruvate [periplasm] <=> Pyruvate [cytosol] + H+ [cytosol]

26. N-acetylneuraminate proton symport (periplasm)
   N-Acetylneuraminate [periplasm] + H+ [periplasm] => H+ [cytosol] + N-Acetylneuraminate [cytosol]

27. O-Acetyl-L-serine export via facilitated transport
   O-Acetyl-L-serine [cytosol] => O-Acetyl-L-serine [periplasm]

28. Na+/Acetate symport (periplasm)
   Acetate [periplasm] + Sodium [periplasm] => Acetate [cytosol] + Sodium [cytosol]

29. Adenine transport via proton symport (reversible) (periplasm)
   Adenine [periplasm] + H+ [periplasm] <=> H+ [cytosol] + Adenine [cytosol]

30. Adenosylcobalamin transport via ABC system (periplasm)
   ATP C10H12N5O13P3 [cytosol] + H2O [cytosol] + Adenosylcobalamin [periplasm] => ADP C10H12N5O10P2 [cytosol] + H+ [cytosol] + Adenosylcobalamin [cytosol] + Phosphate [cytosol]

31. 2-oxoglutarate reversible transport via symport (periplasm)
   2-Oxoglutarate [periplasm] + H+ [periplasm] <=> H+ [cytosol] + 2-Oxoglutarate [cytosol]

32. L-alanine transport via ABC system (periplasm)
   ATP C10H12N5O13P3 [cytosol] + H2O [cytosol] + ala-L [periplasm] => ADP C10H12N5O10P2 [cytosol] + H+ [cytosol] + ala-L [cytosol] + Phosphate [cytosol]

33. L-alanine transport in via proton symport (periplasm)
   ala-L [periplasm] + H+ [periplasm] => H+ [cytosol] + ala-L [cytosol]

34. L-alanine transport in via sodium symport (periplasm)
   ala-L [periplasm] + Sodium [periplasm] => ala-L [cytosol] + Sodium [cytosol]

35. Allantoin transport in via proton symport (periplasm)
   Allantoin [periplasm] + H+ [periplasm] <=> H+ [cytosol] + Allantoin [cytosol]

36. D-allose transport via ABC system (periplasm)
   ATP C10H12N5O13P3 [cytosol] + H2O [cytosol] + all-D [periplasm] => ADP C10H12N5O10P2 [cytosol] + H+ [cytosol] + all-D [cytosol] + Phosphate [cytosol]

37. L-asparagine reversible transport via proton symport (periplasm)
   asn-L [periplasm] + H+ [periplasm] <=> H+ [cytosol] + asn-L [cytosol]

38. Arsenite efflux via ATP hydrolysis (periplasm), EC 3.6.3.16
   Arsenite [cytosol] + ATP C10H12N5O13P3 [cytosol] + H2O [cytosol] => ADP C10H12N5O10P2 [cytosol] + H+ [cytosol] + Arsenite [periplasm] + Phosphate [cytosol]

39. Aspartate transport via proton symport (2 H) (periplasm)
   asp-L [periplasm] + 2 H+ [periplasm] => 2 H+ [cytosol] + asp-L [cytosol]

40. Succinate:aspartate antiporter (periplasm)
   Succinate [cytosol] + asp-L [periplasm] <=> asp-L [cytosol] + Succinate [periplasm]

41. Succinate:fumarate antiporter (periplasm)
   Succinate [cytosol] + Fumarate [periplasm] <=> Succinate [periplasm] + Fumarate [cytosol]

42. Succinate:malate antiporter (periplasm)
   Succinate [cytosol] + mal-L [periplasm] <=> Succinate [periplasm] + mal-L [cytosol]

43. Succinate:D-tartrate antiporter (periplasm)
   Succinate [cytosol] + tartr-D [periplasm] <=> tartr-D [cytosol] + Succinate [periplasm]

44. L-asparate transport via proton symport (3 H) (periplasm)
   asp-L [periplasm] + 3 H+ [periplasm] => 3 H+ [cytosol] + asp-L [cytosol]

45. Beta-alanine transport in via proton symport (periplasm)
   ala-B [periplasm] + H+ [periplasm] => H+ [cytosol] + ala-B [cytosol]

46. Lysine/Cadaverine antiporter (periplasm)
   1,5-Diaminopentane [cytosol] + H+ [periplasm] + lys-L [periplasm] => H+ [cytosol] + 1,5-Diaminopentane [periplasm] + lys-L [cytosol]

47. Cobinamide transport via ABC system (uptake, periplasm), EC 3.6.3.33
   ATP C10H12N5O13P3 [cytosol] + H2O [cytosol] + Cobinamide [periplasm] => ADP C10H12N5O10P2 [cytosol] + H+ [cytosol] + Cobinamide [cytosol] + Phosphate [cytosol]

48. Choline transport via proton symport (periplasm)
   Choline C5H14NO [periplasm] + H+ [periplasm] => Choline C5H14NO [cytosol] + H+ [cytosol]

49. Chitobiose transport via PEP:Pyr PTS (periplasm)
   Phosphoenolpyruvate [cytosol] + N,N'-diacetylchitobiose [periplasm] => Pyruvate [cytosol] + Diacetylchitobiose-6-phosphate [cytosol]

50. Citrate transport via succinate antiport (periplasm)
   Succinate [cytosol] + Citrate [periplasm] => Succinate [periplasm] + Citrate [cytosol]

51. L-carnitine transport via ABC system (periplasm)
   ATP C10H12N5O13P3 [cytosol] + H2O [cytosol] + L-Carnitine [periplasm] => ADP C10H12N5O10P2 [cytosol] + H+ [cytosol] + Phosphate [cytosol] + L-Carnitine [cytosol]

52. Carnitine/butyrobetaine antiporter (periplasm)
   Gamma-butyrobetaine [cytosol] + L-Carnitine [periplasm] => Gamma-butyrobetaine [periplasm] + L-Carnitine [cytosol]

53. Crotonobetaine transport via ABC system (periplasm)
   ATP C10H12N5O13P3 [cytosol] + H2O [cytosol] + Crotonobetaine [periplasm] => ADP C10H12N5O10P2 [cytosol] + H+ [cytosol] + Crotonobetaine [cytosol] + Phosphate [cytosol]

54. Cronobetaine outward transport (H+ antiport)
   Crotonobetaine [periplasm] + H+ [periplasm] <=> H+ [cytosol] + Crotonobetaine [cytosol]

55. Cyanate transport via proton symport (periplasm)
   Cyanate [periplasm] + H+ [periplasm] => H+ [cytosol] + Cyanate [cytosol]

56. D-cysteine uptake via ABC system (periplasm)
   ATP C10H12N5O13P3 [cytosol] + H2O [cytosol] + cys-D [periplasm] => cys-D [cytosol] + ADP C10H12N5O10P2 [cytosol] + H+ [cytosol] + Phosphate [cytosol]

57. L-cysteine export via facilitated transport
   cys-L [cytosol] => cys-L [periplasm]

58. Cytidine transport in via proton symport (periplasm)
   Cytidine [periplasm] + H+ [periplasm] => H+ [cytosol] + Cytidine [cytosol]

59. Deoxyadenosine transport in via proton symport (periplasm)
   dad-2 [periplasm] + H+ [periplasm] => H+ [cytosol] + dad-2 [cytosol]

60. D-alanine transport in via proton symport (periplasm)
   ala-D [periplasm] + H+ [periplasm] => H+ [cytosol] + ala-D [cytosol]

61. M-diaminopimelic acid ABC transport (periplasm)
   ATP C10H12N5O13P3 [cytosol] + H2O [cytosol] + Meso-2,6-Diaminoheptanedioate [periplasm] => ADP C10H12N5O10P2 [cytosol] + H+ [cytosol] + Phosphate [cytosol] + Meso-2,6-Diaminoheptanedioate [cytosol]

62. Deoxycytidine transport in via proton symport (periplasm)
   Deoxycytidine [periplasm] + H+ [periplasm] => H+ [cytosol] + Deoxycytidine [cytosol]

63. 2-dehydro-3-deoxy-D-gluconate transport via proton symport, reversible (periplasm)
   2-Dehydro-3-deoxy-D-gluconate [periplasm] + H+ [periplasm] <=> H+ [cytosol] + 2-Dehydro-3-deoxy-D-gluconate [cytosol]

64. Deoxyguanosine transport in via proton symport (periplasm)
   Deoxyguanosine [periplasm] + H+ [periplasm] => H+ [cytosol] + Deoxyguanosine [cytosol]

65. Dihydroxyacetone transport via facilitated diffusion (periplasm)
   Dihydroxyacetone [periplasm] <=> Dihydroxyacetone [cytosol]

66. Deoxyinosine transport in via proton symport (periplasm)
   Deoxyinosine [periplasm] + H+ [periplasm] => H+ [cytosol] + Deoxyinosine [cytosol]

67. D-serine transport in via proton symport (periplasm)
   H+ [periplasm] + ser-D [periplasm] => H+ [cytosol] + ser-D [cytosol]

68. Deoxyuridine transport in via proton symport (periplasm)
   Deoxyuridine [periplasm] + H+ [periplasm] => H+ [cytosol] + Deoxyuridine [cytosol]

69. Ethanol reversible transport via diffusion (periplasm)
   Ethanol [periplasm] <=> Ethanol [cytosol]

70. Formaldehyde transport via diffusion (periplasm)
   Formaldehyde [periplasm] <=> Formaldehyde [cytosol]

71. Formate transport via diffusion (cytoplasm to periplasm)
   Formate [cytosol] => Formate [periplasm]

72. Fructoselysine transport via proton symport (periplasm)
   Fructoselysine [periplasm] + H+ [periplasm] => H+ [cytosol] + Fructoselysine [cytosol]

73. D-fructose transport via PEP:Pyr PTS (periplasm)
   Phosphoenolpyruvate [cytosol] + D-Fructose [periplasm] => Pyruvate [cytosol] + D-Fructose 1-phosphate [cytosol]

74. L-fucose transport via proton symport (periplasm)
   fuc-L [periplasm] + H+ [periplasm] <=> H+ [cytosol] + fuc-L [cytosol]

75. Fumarate transport via proton symport (2 H) (periplasm)
   Fumarate [periplasm] + 2 H+ [periplasm] => 2 H+ [cytosol] + Fumarate [cytosol]

76. Sn-glycerol-3-phosphoethanolamine transport via ABC system (periplasm)
   ATP C10H12N5O13P3 [cytosol] + H2O [cytosol] + Sn-Glycero-3-phosphoethanolamine [periplasm] => Sn-Glycero-3-phosphoethanolamine [cytosol] + ADP C10H12N5O10P2 [cytosol] + H+ [cytosol] + Phosphate [cytosol]

77. Sn-glycerol-3-phosphoglycerol transport via ABC system (periplasm)
   ATP C10H12N5O13P3 [cytosol] + H2O [cytosol] + Glycerophosphoglycerol [periplasm] => ADP C10H12N5O10P2 [cytosol] + H+ [cytosol] + Glycerophosphoglycerol [cytosol] + Phosphate [cytosol]

78. Sn-glycerol-3-phosphoserine transport via ABC system (periplasm)
   ATP C10H12N5O13P3 [cytosol] + H2O [cytosol] + Glycerophosphoserine [periplasm] => ADP C10H12N5O10P2 [cytosol] + H+ [cytosol] + Phosphate [cytosol] + Glycerophosphoserine [cytosol]

79. Glucose-6-phosphate transport via phosphate antiport (periplasm)
   2 Phosphate [cytosol] + D-Glucose 6-phosphate [periplasm] => D-Glucose 6-phosphate [cytosol] + 2 Phosphate [periplasm]

80. D-galactonate transport via proton symport (periplasm)
   galctn-D [periplasm] + H+ [periplasm] => galctn-D [cytosol] + H+ [cytosol]

81. D-galactarte transport via proton symport, reversible (periplasm)
   galct-D [periplasm] + H+ [periplasm] <=> H+ [cytosol] + galct-D [cytosol]

82. Galactitol transport via PEP:Pyr PTS (periplasm)
   Phosphoenolpyruvate [cytosol] + Galactitol [periplasm] => Pyruvate [cytosol] + Galactitol 1-phosphate [cytosol]

83. D-galactose transport via ABC system (periplasm), EC 3.6.3.17
   ATP C10H12N5O13P3 [cytosol] + H2O [cytosol] + D-Galactose [periplasm] => ADP C10H12N5O10P2 [cytosol] + H+ [cytosol] + D-Galactose [cytosol] + Phosphate [cytosol]

84. D-galactose transport in via proton symport (periplasm)
   D-Galactose [periplasm] + H+ [periplasm] => H+ [cytosol] + D-Galactose [cytosol]

85. D-glucosamine transport via PEP:Pyr PTS (periplasm)
   Phosphoenolpyruvate [cytosol] + D-Glucosamine [periplasm] => Pyruvate [cytosol] + D-Glucosamine 6-phosphate [cytosol]

86. D-gluconate transport via proton symport, reversible (periplasm)
   D-Gluconate [periplasm] + H+ [periplasm] <=> H+ [cytosol] + D-Gluconate [cytosol]

87. D-glucose transport via PEP:Pyr PTS (periplasm)
   Phosphoenolpyruvate [cytosol] + glc-D [periplasm] => Pyruvate [cytosol] + D-Glucose 6-phosphate [cytosol]

88. D-glucose transport in via proton symport (periplasm)
   glc-D [periplasm] + H+ [periplasm] => H+ [cytosol] + glc-D [cytosol]

89. L-glutamine transport via ABC system (periplasm), EC 3.6.3.21
   ATP C10H12N5O13P3 [cytosol] + H2O [cytosol] + gln-L [periplasm] => ADP C10H12N5O10P2 [cytosol] + H+ [cytosol] + Phosphate [cytosol] + gln-L [cytosol]

90. 4-aminobutyrate/glutamate antiport (periplasm)
   4-Aminobutanoate [cytosol] + glu-L [periplasm] <=> glu-L [cytosol] + 4-Aminobutanoate [periplasm]

91. Na+/glutamate symport (periplasm)
   glu-L [periplasm] + Sodium [periplasm] => glu-L [cytosol] + Sodium [cytosol]

92. Glyceraldehyde facilitated diffusion (periplasm)
   D-Glyceraldehyde [periplasm] <=> D-Glyceraldehyde [cytosol]

93. Glycine betaine transport via ABC system (periplasm)
   ATP C10H12N5O13P3 [cytosol] + H2O [cytosol] + Glycine betaine [periplasm] => ADP C10H12N5O10P2 [cytosol] + H+ [cytosol] + Glycine betaine [cytosol] + Phosphate [cytosol]

94. Glycine betaine transport via proton symport (periplasm)
   Glycine betaine [periplasm] + H+ [periplasm] => H+ [cytosol] + Glycine betaine [cytosol]

95. Sn-Glycerol 2-phosphate transport via ABC system (periplasm)
   ATP C10H12N5O13P3 [cytosol] + H2O [cytosol] + Glycerol 2-phosphate [periplasm] => ADP C10H12N5O10P2 [cytosol] + H+ [cytosol] + Glycerol 2-phosphate [cytosol] + Phosphate [cytosol]

96. Sn-Glycerol 3-phosphate transport via ABC system (periplasm), EC 3.6.3.20
   ATP C10H12N5O13P3 [cytosol] + H2O [cytosol] + Glycerol 3-phosphate [periplasm] => ADP C10H12N5O10P2 [cytosol] + H+ [cytosol] + Phosphate [cytosol] + Glycerol 3-phosphate [cytosol]

97. Glycerol-3-phosphate : phosphate antiporter (periplasm)
   Phosphate [cytosol] + Glycerol 3-phosphate [periplasm] => Phosphate [periplasm] + Glycerol 3-phosphate [cytosol]

98. Glycolate transport via proton symport, reversible (periplasm)
   Glycolate C2H3O3 [periplasm] + H+ [periplasm] <=> H+ [cytosol] + Glycolate C2H3O3 [cytosol]

99. Glycolate transport via sodium symport (periplasm)
   Glycolate C2H3O3 [periplasm] + Sodium [periplasm] => Sodium [cytosol] + Glycolate C2H3O3 [cytosol]

100. Glycine transport in via proton symport (periplasm)
   Glycine [periplasm] + H+ [periplasm] => H+ [cytosol] + Glycine [cytosol]

101. Guanosine transport in via proton symport (periplasm)
   Guanosine [periplasm] + H+ [periplasm] => H+ [cytosol] + Guanosine [cytosol]

102. Reduced glutathione via ABC system (periplasm)
   ATP C10H12N5O13P3 [cytosol] + H2O [cytosol] + Reduced glutathione [periplasm] => Reduced glutathione [cytosol] + ADP C10H12N5O10P2 [cytosol] + H+ [cytosol] + Phosphate [cytosol]

103. Guanine transport in via proton symport (periplasm)
   Guanine [periplasm] + H+ [periplasm] => H+ [cytosol] + Guanine [cytosol]

104. H2O transport via diffusion (periplasm)
   H2O [periplasm] <=> H2O [cytosol]

105. H2s transport (periplasm)
   Hydrogen sulfide [cytosol] => Hydrogen sulfide [periplasm]

106. Hydrogen transport diffusion (periplasm)
   Hydrogen [periplasm] <=> Hydrogen [cytosol]

107. Hexanoate transport via proton symport, reversible (periplasm)
   H+ [periplasm] + Hexanoate (n-C6:0) [periplasm] <=> Hexanoate (n-C6:0) [cytosol] + H+ [cytosol]

108. L-histidine transport via ABC system (periplasm), EC 3.6.3.21
   ATP C10H12N5O13P3 [cytosol] + H2O [cytosol] + his-L [periplasm] => ADP C10H12N5O10P2 [cytosol] + H+ [cytosol] + his-L [cytosol] + Phosphate [cytosol]

109. L-histidine reversible transport via proton symport (periplasm)
   H+ [periplasm] + his-L [periplasm] <=> H+ [cytosol] + his-L [cytosol]

110. 3-(3-hydroxyphenyl)propionate transport via proton symport, reversible (periplasm)
   3-(3-hydroxy-phenyl)propionate [periplasm] + H+ [periplasm] <=> H+ [cytosol] + 3-(3-hydroxy-phenyl)propionate [cytosol]

111. Hypoxanthine transport (periplasm)
   Hypoxanthine [periplasm] <=> Hypoxanthine [cytosol]

112. L-idonate transport via proton symport, reversible (periplasm), EC 3.6.3
   H+ [periplasm] + idon-L [periplasm] <=> idon-L [cytosol] + H+ [cytosol]

113. Na+/myo-inositol symporter (periplasm)
   Myo-Inositol [periplasm] + Sodium [periplasm] => Sodium [cytosol] + Myo-Inositol [cytosol]

114. Isethionate transport via ABC system (periplasm)
   ATP C10H12N5O13P3 [cytosol] + H2O [cytosol] + Isethionic acid [periplasm] => ADP C10H12N5O10P2 [cytosol] + H+ [cytosol] + Isethionic acid [cytosol] + Phosphate [cytosol]

115. KDO(2)-lipid IV A transport via ABC system (periplasm)
   ATP C10H12N5O13P3 [cytosol] + H2O [cytosol] + KDO(2)-lipid IV(A) [cytosol] => ADP C10H12N5O10P2 [cytosol] + H+ [cytosol] + Phosphate [cytosol] + KDO(2)-lipid IV(A) [periplasm]

Subsystem: Transport, Inner Membrane